One subsystem of 2702.96 (emmamglass/bacterialvaginosis_interactions), a genome-scale metabolic model of Gardnerella vaginalis: 12 reactions and 8 genes.
The model file names no subsystems; reactions are grouped by the subsystem or pathway that their identifiers have in BiGG, VMH, KEGG or MetaCyc, so a group may be only a fragment of its pathway.
Gene identifiers with a prefix, such as gvg:HMPREF0421_20182, appear to be sequence matches in KEGG and can belong to other species.

1. N-Acetyl-D-glucosamine-6-phosphate amidohydrolase, EC 3.5.1.25
   N-Acetyl-D-glucosamine 6-phosphate + H2O <-> Acetate + D-Glucosamine phosphate  (cytosol)
   Genes: gvg:HMPREF0421_20182

2. Phosphoglucosamine Mutase, EC 5.4.2.10
   D-Glucosamine phosphate <-> D-Glucosamine1-phosphate  (cytosol)
   Genes: bgx:ESN35_02370

3. Glucosamine-1-Phosphate N-Acetyltransferase, EC 2.3.1.157
   Acetyl-CoA + D-Glucosamine1-phosphate -> CoA + H+ + N-Acetyl-D-glucosamine1-phosphate  (cytosol)
   Genes: bgx:ESN35_06380

4. Udp-N-Acetylglucosamine Diphosphorylase, EC 2.7.7.23
   N-Acetyl-D-glucosamine1-phosphate + UTP <-> PPi + UDP-N-acetylglucosamine  (cytosol)
   Genes: bgx:ESN35_06380

5. Phosphoenolpyruvate:Udp-N-Acetyl-D-Glucosamine 1-Carboxyvinyl-Transferase, EC 2.5.1.7
   UDP-N-acetylglucosamine + Phosphoenolpyruvate -> UDP-N-acetylglucosamine enolpyruvate + Phosphate  (cytosol)
   Genes: sij:SCIP_1142

6. UDP-N-acetylmuramate:NADP+ oxidoreductase, EC 1.1.1.158, 1.3.1.98
   NADP + UDP-MurNAc <-> NADPH + H+ + UDP-N-acetylglucosamine enolpyruvate  (cytosol)
   Genes: badl:BADO_0304

7. UDP-N-acetylmuramate:NADP+ oxidoreductase, EC 1.1.1.158, 1.3.1.98
   UDP-MurNAc + NAD <-> NADH + H+ + UDP-N-acetylglucosamine enolpyruvate  (cytosol)
   Genes: badl:BADO_0304

8. D-Glucosamine-6-Phosphate Aminohydrolase (Ketol Isomerizing), EC 3.5.99.6
   H2O + D-Glucosamine phosphate <-> NH3 + 6-O-phosphonato-beta-D-fructofuranose  (cytosol)
   Genes: bcho:BcFMB_02015

9. N-Acetyl-D-glucosamine 6-phosphate 2-epimerase, EC 5.1.3.9
   N-Acetyl-D-glucosamine 6-phosphate <-> N-Acetylmannosamine 6-phosphate  (cytosol)
   Genes: bbv:HMPREF9228_0173

10. ATP:N-acyl-D-mannosamine 6-phosphotransferase, EC 2.7.1.60
   ATP + N-Acetyl-D-mannosamine <-> ADP + H+ + N-Acetylmannosamine 6-phosphate  (cytosol)

11. Udp-4-Deoxy-4-Formamido-L-Arabinose:Undecaprenyl-Phosphate 4-Deoxy-4-Formamido-L-Arabinosyltransferase, EC 2.4.2.-, 2.7.8.30
   UDP-L-Ara4FN + H+ + Undecaprenylphosphate <-> Undecaprenyl phosphate alpha-L-Ara4FN + UDP  (cytosol)
   Genes: dao:Desac_2864

12. N-Acetyl-D-Mannosamine N-Acetylmannosaminohydrolase, EC 3.2.1.-, 5.1.3.14
   N-Acetyl-D-mannosamine + UDP <-> H2O + UDP-N-acetyl-D-mannosamine  (cytosol)

Genes: bgx:ESN35_02370, bgx:ESN35_06380, gvg:HMPREF0421_20182, bbv:HMPREF9228_0173, sij:SCIP_1142, badl:BADO_0304, dao:Desac_2864, bcho:BcFMB_02015

Subsystem: Amino sugar and nucleotide sugar metabolism